One subsystem of Lactobacillus salivarius strain KLA003 (Tjmoutinho/Lactobacillus), a genome-scale metabolic model of Ligilactobacillus salivarius: 6 reactions and 1 gene.
The model file names no subsystems; reactions are grouped by the subsystem or pathway that their identifiers have in BiGG, VMH, KEGG or MetaCyc, so a group may be only a fragment of its pathway.

reaction | equation | compartment | EC | gene rule | PMID
hydroxycinnamoyl-CoA:anthocyanidin 3,5-diglucoside 5-O-glucoside-6'''-O-hydroxycinnamoyltransferase | 4-Coumaroyl-CoA + Pelargonin <-> CoA + Pelargonidin 3-O-beta-D-glucoside 5-O-(6-coumaroyl-beta-D-glucoside) | cytosol | 2.3.1.153 | 1624__SBML_DOTSSBML_DOT__peg_._506 | -
hydroxycinnamoyl-CoA:anthocyanidin 3,5-diglucoside 5-O-glucoside-6'''-O-hydroxycinnamoyltransferase | Caffeoyl-CoA + Cyanin <-> CoA + Cyanidin 3-glucoside 5-caffeoylglucoside | cytosol | 2.3.1.153 | 1624__SBML_DOTSSBML_DOT__peg_._506 | -
hydroxycinnamoyl-CoA:anthocyanidin 3,5-diglucoside 5-O-glucoside-6'''-O-hydroxycinnamoyltransferase | Caffeoyl-CoA + Delphin <-> CoA + Delphinidin 3-glucoside 5-caffoyl-glucoside | cytosol | 2.3.1.153 | 1624__SBML_DOTSSBML_DOT__peg_._506 | -
hydroxycinnamoyl-CoA:anthocyanidin 3,5-diglucoside 5-O-glucoside-6'''-O-hydroxycinnamoyltransferase | 4-Coumaroyl-CoA + Delphin <-> CoA + Delphinidin 3-O-beta-D-glucoside 5-O-(6-coumaroyl-beta-D-glucoside) | cytosol | 2.3.1.153 | 1624__SBML_DOTSSBML_DOT__peg_._506 | -
hydroxycinnamoyl-CoA:anthocyanidin 3,5-diglucoside 5-O-glucoside-6'''-O-hydroxycinnamoyltransferase | Caffeoyl-CoA + Pelargonin <-> CoA + Pelargonidin 3-glucoside 5-caffeoylglucoside | cytosol | 2.3.1.153 | 1624__SBML_DOTSSBML_DOT__peg_._506 | -
hydroxycinnamoyl-CoA:anthocyanidin 3,5-diglucoside 5-O-glucoside-6'''-O-hydroxycinnamoyltransferase | 4-Coumaroyl-CoA + Cyanin <-> CoA + Cyanidin 3-O-beta-D-glucoside 5-O-(6-coumaroyl-beta-D-glucoside) | cytosol | 2.3.1.153 | 1624__SBML_DOTSSBML_DOT__peg_._506 | -

Subsystem: Anthocyanin biosynthesis